A KEGG organism pathway
Organism: Nakamurella sp. PAMC28650 (Prokaryotes > Bacteria > Actinomycetota > Nakamurella) (part 6 of 8)
Projected from a reference pathway through KEGG orthologs, so not all of it need apply to this organism.

[Further reactions]
  L-Cysteate <=> 3-Sulfopyruvate. L-Cysteate + 2-Oxoglutarate <=> 3-Sulfopyruvate + L-Glutamate (R02433, EC 2.6.1.1). Catalysed by aspartate aminotransferase: H7F38_09985.
  D-Alanine <=> D-Alanyl-D-alanine. ATP + 2 D-Alanine <=> ADP + Orthophosphate + D-Alanyl-D-alanine (R01150, EC 6.3.2.4). Catalysed by D-alanine-D-alanine ligase: H7F38_03650, H7F38_19470, H7F38_21600.
  Pyruvate <=> Mercaptopyruvate. Mercaptopyruvate + Thioredoxin <=> Hydrogen sulfide + Pyruvate + Thioredoxin disulfide (R03105, EC 2.8.1.2). Catalysed by thiosulfate/3-mercaptopyruvate sulfurtransferase: H7F38_00325, H7F38_12890.
  3-Sulfinylpyruvate <=> 3-Sulfino-L-alanine. 3-Sulfino-L-alanine + 2-Oxoglutarate <=> 3-Sulfinylpyruvate + L-Glutamate (R02619, EC 2.6.1.1). Catalysed by aspartate aminotransferase: H7F38_09985.
  L-Cysteine + [Enzyme]-cysteine <=> [Enzyme]-S-sulfanylcysteine. [Enzyme]-cysteine + L-Cysteine <=> [Enzyme]-S-sulfanylcysteine + L-Alanine (R07460, EC 2.8.1.7). Catalysed by cysteine desulfurase: H7F38_22205.
  3-Sulfino-L-alanine <=> Hypotaurine. 3-Sulfino-L-alanine <=> Hypotaurine + CO2 (R02466, EC 4.1.1.15). Catalysed by glutamate decarboxylase: H7F38_00415.
  Taurine <=> L-Cysteate. L-Cysteate <=> Taurine + CO2 (R01682, EC 4.1.1.15). Catalysed by glutamate decarboxylase: H7F38_00415.
  Taurine <=> Sulfoacetaldehyde. Taurine + 2-Oxoglutarate <=> Sulfoacetaldehyde + L-Glutamate (R01684, EC 2.6.1.55). Catalysed by taurine---2-oxoglutarate transaminase: H7F38_18750.
  Mercaptopyruvate <=> L-Cysteine. L-Cysteine + 2-Oxoglutarate <=> Mercaptopyruvate + Glutamate (R00896, EC 2.6.1.1). Catalysed by aspartate aminotransferase: H7F38_09985.
  Phosphoenolpyruvate <=> Pyruvate. Nucleoside triphosphate + Pyruvate <=> NDP + Phosphoenolpyruvate (R02320, EC 2.7.1.40). Catalysed by pyruvate kinase: H7F38_13870, pyk.
  Phosphoenolpyruvate <=> Enolpyruvoyl-2-diphospho-5'-guanosine. Phosphoenolpyruvate + GTP <=> Enolpyruvoyl-2-diphospho-5'-guanosine + Diphosphate (R12646, EC 2.7.7.105). Catalysed by 2-phospho-L-lactate/phosphoenolpyruvate guanylyltransferase: cofC.
  Enolpyruvoyl-2-diphospho-5'-guanosine <=> Dehydro coenzyme F420-0. Enolpyruvoyl-2-diphospho-5'-guanosine + 7,8-Didemethyl-8-hydroxy-5-deazariboflavin <=> GMP + Dehydro coenzyme F420-0 (R12648, EC 2.7.8.28). Catalysed by LPPG:FO 2-phospho-L-lactate transferase: H7F38_11385.
  Dehydro coenzyme F420-0 <=> Coenzyme F420-0. Coenzyme F420-0 + FMN <=> Dehydro coenzyme F420-0 + Reduced FMN (R12720, EC 1.3.8.17). Catalysed by dehydro coenzyme F420 reductase / coenzyme F420-0:L-glutamate ligase / coenzyme F420-1:gamma-L-glutamate ligase: H7F38_11380.
  Oxaloacetate <=> L-Aspartate. L-Aspartate + H2O + Oxygen <=> Oxaloacetate + Ammonia + Hydrogen peroxide (R00357, EC 1.4.3.16). Catalysed by L-aspartate oxidase: H7F38_15395.
  2-Oxoglutarate <=> Succinyl-CoA. 2-Oxoglutarate + CoA + NAD+ <=> Succinyl-CoA + CO2 + NADH + H+ (R08549, EC 1.2.1.105). Catalysed by dihydrolipoyl dehydrogenase: lpdA; multifunctional 2-oxoglutarate metabolism enzyme: H7F38_22280.
  D-Glutamate <=> D-Glutamine. D-Glutamine + H2O <=> D-Glutamate + Ammonia (R01579, EC 3.5.1.2). Catalysed by phosphoribosylformylglycinamidine synthase subunit PurQ / glutaminase: purQ.
  5'-Methylthioadenosine <=> 5'-S-Methyl-5'-thioinosine. 5'-Methylthioadenosine + H2O <=> 5'-S-Methyl-5'-thioinosine + Ammonia (R09660, EC 3.5.4.31). Catalysed by 5-methylthioadenosine/S-adenosylhomocysteine deaminase: H7F38_10775, H7F38_20640, H7F38_21820.
  Succinate semialdehyde <=> 2,4-Dihydroxyhept-2-enedioate. Succinate semialdehyde + Pyruvate <=> 2,4-Dihydroxyhept-2-enedioate (R01647, EC 4.1.2.52). Catalysed by 4-hydroxy-2-oxoheptanedioate aldolase: H7F38_18785.
  2-Methylpropanoyl-CoA <=> 2-Methylprop-2-enoyl-CoA. 2-Methylpropanoyl-CoA + Acceptor <=> 2-Methylprop-2-enoyl-CoA + Reduced acceptor (R02661, EC 1.3.8.7). Catalysed by acyl-CoA dehydrogenase: H7F38_13185, H7F38_13195.
  (S)-3-Hydroxyisobutyrate <=> (S)-Methylmalonate semialdehyde. (S)-3-Hydroxyisobutyrate + NAD+ <=> (S)-Methylmalonate semialdehyde + NADH + H+ (R05066, EC 1.1.1.31). Catalysed by 3-hydroxyisobutyrate dehydrogenase: H7F38_03475, H7F38_13460, mmsB (H7F38_18610).
  (S)-Methylmalonate semialdehyde <=> Propanoyl-CoA. (S)-Methylmalonate semialdehyde + CoA + NAD+ <=> Propanoyl-CoA + CO2 + NADH + H+ (R00935, EC 1.2.1.27). Catalysed by malonate-semialdehyde dehydrogenase (acetylating) / methylmalonate-semialdehyde dehydrogenase: H7F38_23485.
  (S)-Methylmalonate semialdehyde <=> Methylmalonate. (S)-Methylmalonate semialdehyde + NAD+ + H2O <=> Methylmalonate + NADH + H+ (R03869, EC 1.2.1.3). Catalysed by aldehyde dehydrogenase (NAD+): H7F38_01075, H7F38_10930, H7F38_18615.
  (S)-Methylmalonate semialdehyde <=> L-3-Aminoisobutanoate. L-3-Aminoisobutanoate + 2-Oxoglutarate <=> (S)-Methylmalonate semialdehyde + L-Glutamate (R04188, EC 2.6.1.22). Catalysed by 4-aminobutyrate aminotransferase / (S)-3-amino-2-methylpropionate transaminase / 5-aminovalerate transaminase: gabT.
  2-Methylpropanoyl-CoA <=> [Dihydrolipoyllysine-residue (2-methylpropanoyl)transferase] S-(2-methylpropanoyl)dihydrolipoyllysine. 2-Methylpropanoyl-CoA + Enzyme N6-(dihydrolipoyl)lysine <=> CoA + [Dihydrolipoyllysine-residue (2-methylpropanoyl)transferase] S-(2-methylpropanoyl)dihydrolipoyllysine (R02662, EC 2.3.1.168). Catalysed by 2-oxoisovalerate dehydrogenase E2 component (dihydrolipoyl transacylase): H7F38_06330.
  2-Phenylacetamide <=> Phenylacetic acid. 2-Phenylacetamide + H2O <=> Phenylacetic acid + Ammonia (R02540, EC 3.5.1.4). Catalysed by amidase: H7F38_04165.
  Phenylacetic acid <=> Phenylacetaldehyde. Phenylacetaldehyde + NAD+ + H2O <=> Phenylacetic acid + NADH + H+ (R02536, EC 1.2.1.5). Catalysed by aldehyde dehydrogenase (NAD(P)+): H7F38_24465.
  Phenylacetic acid <=> Phenylacetaldehyde. Phenylacetaldehyde + NADP+ + H2O <=> Phenylacetic acid + NADPH + H+ (R02537, EC 1.2.1.5). Catalysed by aldehyde dehydrogenase (NAD(P)+): H7F38_24465.
  Benzene-1,2,4-triol <=> 2-Maleylacetate. Benzene-1,2,4-triol + Oxygen <=> 2-Maleylacetate (R03891, EC 1.13.11.37). Catalysed by hydroxyquinol 1,2-dioxygenase: H7F38_04270.
  Benzene-1,2,4-triol <=> 3-Hydroxy-cis,cis-muconate. Benzene-1,2,4-triol + Oxygen <=> 3-Hydroxy-cis,cis-muconate (R04061, EC 1.13.11.37). Catalysed by hydroxyquinol 1,2-dioxygenase: H7F38_04270.
  L-Phenylalanine <=> 2-Phenylacetamide. L-Phenylalanine + Oxygen <=> 2-Phenylacetamide + CO2 (R00698, EC 1.11.1.21). Catalysed by catalase-peroxidase: H7F38_04105, katG (H7F38_04670), katG (H7F38_19660).
  4-Hydroxyphenylacetaldehyde <=> 4-Hydroxyphenylacetate. 4-Hydroxyphenylacetaldehyde + NAD+ + H2O <=> 4-Hydroxyphenylacetate + NADH + H+ (R02695, EC 1.2.1.5). Catalysed by aldehyde dehydrogenase (NAD(P)+): H7F38_24465.
  4-Hydroxyphenylacetaldehyde <=> 4-Hydroxyphenylacetate. 4-Hydroxyphenylacetaldehyde + NADP+ + H2O <=> 4-Hydroxyphenylacetate + NADPH + H+ (R02697, EC 1.2.1.5). Catalysed by aldehyde dehydrogenase (NAD(P)+): H7F38_24465.
  Mandelonitrile <=> Prunasin. Prunasin + H2O <=> Mandelonitrile + D-Glucose (R02558, EC 3.2.1.21). Catalysed by beta-glucosidase: H7F38_04080, H7F38_04775, H7F38_12150; beta-glucosidase: H7F38_00200, H7F38_02790.
  Prunasin <=> Amygdalin. Prunasin + D-Glucose <=> Amygdalin + H2O (R02985, EC 3.2.1.21). Catalysed by beta-glucosidase: H7F38_04080, H7F38_04775, H7F38_12150; beta-glucosidase: H7F38_00200, H7F38_02790.
  Quercetin <=> Isoquercitrin. Isoquercitrin + H2O <=> Quercetin + beta-D-Glucose (R13065, EC 3.2.1.21). Catalysed by beta-glucosidase: H7F38_04080, H7F38_04775, H7F38_12150; beta-glucosidase: H7F38_00200, H7F38_02790.
  4-Coumaryl alcohol <=> p-Hydroxyphenyl lignin (R04007, EC 1.11.1.21). Catalysed by catalase-peroxidase: H7F38_04105, katG.
  Coniferyl alcohol <=> Guaiacyl lignin (R02596, EC 1.11.1.21). Catalysed by catalase-peroxidase: H7F38_04105, katG.
  Sinapyl alcohol <=> Syringyl lignin (R03919, EC 1.11.1.21). Catalysed by catalase-peroxidase: H7F38_04105, katG.
  Itaconate <=> Itaconyl-CoA. ATP + Itaconate + CoA <=> ADP + Orthophosphate + Itaconyl-CoA (R02404, EC 6.2.1.5). Catalysed by succinyl-CoA synthetase alpha subunit: sucD; succinyl-CoA synthetase beta subunit: sucC.
  2-Deoxy-5-keto-D-gluconic acid 6-phosphate <=> 2-Deoxy-5-keto-D-gluconic acid. 2-Deoxy-5-keto-D-gluconic acid + ATP <=> 2-Deoxy-5-keto-D-gluconic acid 6-phosphate + ADP (R05661, EC 2.7.1.92). Catalysed by 5-dehydro-2-deoxygluconokinase: iolC (H7F38_23505).
  D-Fructose 6-phosphate <=> D-Fructose 1,6-bisphosphate. Diphosphate + D-Fructose 6-phosphate <=> Orthophosphate + D-Fructose 1,6-bisphosphate (R00764, EC 2.7.1.90). Catalysed by diphosphate-dependent phosphofructokinase: H7F38_20275.
  D-Ribulose 5-phosphate <=> D-Ribulose. ATP + D-Ribulose <=> ADP + D-Ribulose 5-phosphate (R01526, EC 2.7.1.16). Catalysed by L-ribulokinase: araB (H7F38_05605).
  D-Ribulose <=> Ribitol. Ribitol + NAD+ <=> D-Ribulose + NADH + H+ (R01895, EC 1.1.1.56). Catalysed by ribitol 2-dehydrogenase: H7F38_20605.
  GTP <=> Guanosine 3'-diphosphate 5'-triphosphate. ATP + GTP <=> AMP + Guanosine 3'-diphosphate 5'-triphosphate (R00429, EC 2.7.6.5). Catalysed by GTP diphosphokinase / guanosine-3',5'-bis(diphosphate) 3'-diphosphatase: H7F38_14800.
  Guanosine 3'-diphosphate 5'-triphosphate <=> Guanosine 3',5'-bis(diphosphate). Guanosine 3'-diphosphate 5'-triphosphate + H2O <=> Guanosine 3',5'-bis(diphosphate) + Orthophosphate (R03409, EC 3.6.1.11, 3.6.1.40). Catalysed by exopolyphosphatase / guanosine-5'-triphosphate,3'-diphosphate pyrophosphatase: H7F38_23175.
  Guanosine 3',5'-bis(diphosphate) <=> GDP. Guanosine 3',5'-bis(diphosphate) + H2O <=> GDP + Diphosphate (R00336, EC 3.1.7.2). Catalysed by GTP diphosphokinase / guanosine-3',5'-bis(diphosphate) 3'-diphosphatase: H7F38_14800.
  GDP <=> GTP. GTP + Pyruvate <=> GDP + Phosphoenolpyruvate (R00430, EC 2.7.1.40). Catalysed by pyruvate kinase: H7F38_13870, pyk.
  Guanine <=> GMP. GMP + Diphosphate <=> Guanine + 5-Phospho-alpha-D-ribose 1-diphosphate (R01229, EC 2.4.2.8). Catalysed by hypoxanthine phosphoribosyltransferase: hpt (H7F38_08920).
  Xanthine <=> Xanthosine 5'-phosphate. Xanthosine 5'-phosphate + Diphosphate <=> Xanthine + 5-Phospho-alpha-D-ribose 1-diphosphate (R02142, EC 2.4.2.8). Catalysed by hypoxanthine phosphoribosyltransferase: hpt.
  Xanthosine 5'-phosphate <=> Xanthosine. Xanthosine 5'-phosphate + H2O <=> Xanthosine + Orthophosphate (R02719, EC 3.1.3.5). Catalysed by 5'-nucleotidase: H7F38_24665.
  Xanthosine <=> Xanthine. Xanthosine + Orthophosphate <=> Xanthine + alpha-D-Ribose 1-phosphate (R02297, EC 2.4.2.1). Catalysed by purine-nucleoside phosphorylase: H7F38_10960; purine-nucleoside phosphorylase: deoD.
  dGTP <=> dGMP. dGTP + H2O <=> dGMP + Diphosphate (R01855, EC 3.6.1.-). Catalysed by XTP/dITP diphosphohydrolase: rdgB (H7F38_20675).
  dGTP <=> Deoxyguanosine. dGTP + H2O <=> Deoxyguanosine + Triphosphate (R01856, EC 3.1.5.1). Catalysed by dGTPase: dgt (H7F38_17450), H7F38_19940.
  Deoxyguanosine <=> dGMP. dGMP + H2O <=> Deoxyguanosine + Orthophosphate (R01968, EC 3.1.3.5). Catalysed by 5'-nucleotidase: H7F38_24665.
  Deoxyguanosine <=> Guanine. Deoxyguanosine + Orthophosphate <=> Guanine + 2-Deoxy-D-ribose 1-phosphate (R01969, EC 2.4.2.1). Catalysed by purine-nucleoside phosphorylase: H7F38_10960; purine-nucleoside phosphorylase: deoD.
  Dihydrofolate <=> Folate. Dihydrofolate + NAD+ <=> Folate + NADH + H+ (R02235, EC 1.5.1.3). Catalysed by dihydrofolate reductase: H7F38_16725.
  Folate <=> Tetrahydrofolate. Tetrahydrofolate + 2 NAD+ <=> Folate + 2 NADH + 2 H+ (R00937, EC 1.5.1.3). Catalysed by dihydrofolate reductase: H7F38_16725.
  Tetrahydrofolate <=> 10-Formyltetrahydrofolate. 10-Formyltetrahydrofolate + H2O <=> Formate + Tetrahydrofolate (R00944, EC 3.5.1.10). Catalysed by formyltetrahydrofolate deformylase: purU (H7F38_00040), purU (H7F38_07120).
  Folinic acid <=> 5,10-Methenyltetrahydrofolate. ATP + Folinic acid + H+ <=> ADP + Orthophosphate + 5,10-Methenyltetrahydrofolate (R02301, EC 6.3.3.2). Catalysed by 5-formyltetrahydrofolate cyclo-ligase: H7F38_24125.
  Tetrahydrofolate <=> 10-Formyltetrahydrofolate. L-Methionyl-tRNA + 10-Formyltetrahydrofolate <=> Tetrahydrofolate + N-Formylmethionyl-tRNA (R03940, EC 2.1.2.9). Catalysed by methionyl-tRNA formyltransferase: H7F38_11465.
  Tetrahydrofolate <=> 5,10-Methenyltetrahydrofolate. 5'-Phosphoribosylglycinamide + 5,10-Methenyltetrahydrofolate + H2O <=> 5'-Phosphoribosyl-N-formylglycinamide + Tetrahydrofolate (R04326, EC 2.1.2.2). Catalysed by phosphoribosylglycinamide formyltransferase 1: H7F38_10645.
  Folate <=> Tetrahydrofolate. Tetrahydrofolate + 2 NADP+ <=> Folate + 2 NADPH + 2 H+ (R00940, EC 1.5.1.3). Catalysed by dihydrofolate reductase: H7F38_16725.
  Dihydrofolate <=> Folate. Dihydrofolate + NADP+ <=> Folate + NADPH + H+ (R02236, EC 1.5.1.3). Catalysed by dihydrofolate reductase: H7F38_16725.
  L-Methionine <=> Methanethiol. O-Acetyl-L-homoserine + Methanethiol <=> L-Methionine + Acetate (R00651, EC 2.5.1.49). Catalysed by O-acetylhomoserine (thiol)-lyase: H7F38_23250.
  Thiosulfate <=> Sulfite. Thiosulfate + Cyanide ion <=> Sulfite + Thiocyanate (R01931, EC 2.8.1.1). Catalysed by thiosulfate/3-mercaptopyruvate sulfurtransferase: H7F38_00325, H7F38_12890.
  Adenylyl sulfate <=> P1,P4-Bis(5'-adenosyl)tetraphosphate. Adenylyl sulfate + ATP <=> Sulfate + P1,P4-Bis(5'-adenosyl)tetraphosphate (R01618, EC 2.7.7.53). Catalysed by ATP adenylyltransferase: H7F38_14710.
  AMP <=> Adenosine. ATP + Adenosine <=> ADP + AMP (R00185, EC 2.7.1.20). Catalysed by adenosine kinase: H7F38_15145.
  Adenosine <=> Adenine. Adenosine + Orthophosphate <=> Adenine + alpha-D-Ribose 1-phosphate (R01561, EC 2.4.2.1). Catalysed by purine-nucleoside phosphorylase: H7F38_10960; purine-nucleoside phosphorylase: deoD; purine-nucleoside/S-methyl-5'-thioadenosine phosphorylase / adenosine deaminase: pgeF.
  AMP <=> Adenine. AMP + Diphosphate <=> Adenine + 5-Phospho-alpha-D-ribose 1-diphosphate (R00190, EC 2.4.2.7). Catalysed by adenine phosphoribosyltransferase: H7F38_14795.
  P1,P4-Bis(5'-adenosyl)tetraphosphate <=> ADP. ADP + ATP <=> Orthophosphate + P1,P4-Bis(5'-adenosyl)tetraphosphate (R00126, EC 2.7.7.53). Catalysed by ATP adenylyltransferase: H7F38_14710.
  3',5'-Cyclic AMP <=> AMP. 3',5'-Cyclic AMP + H2O <=> AMP (R00191, EC 3.1.4.53). Catalysed by 3',5'-cyclic-AMP phosphodiesterase: H7F38_12825, H7F38_15000.
  dATP <=> dADP. dATP + Pyruvate <=> dADP + Phosphoenolpyruvate (R01138, EC 2.7.1.40). Catalysed by pyruvate kinase: H7F38_13870, pyk.
  dADP <=> dAMP. ATP + dAMP <=> ADP + dADP (R01547, EC 2.7.4.3). Catalysed by adenylate kinase: H7F38_10310, H7F38_18600.
  dAMP <=> Deoxyadenosine. dAMP + H2O <=> Deoxyadenosine + Orthophosphate (R02088, EC 3.1.3.5). Catalysed by 5'-nucleotidase: H7F38_24665.
  Deoxyadenosine <=> Deoxyinosine. Deoxyadenosine + H2O <=> Deoxyinosine + Ammonia (R02556, EC 3.5.4.4). Catalysed by adenosine deaminase: H7F38_10805.
  Deoxyadenosine <=> Adenine. Deoxyadenosine + Orthophosphate <=> Adenine + 2-Deoxy-D-ribose 1-phosphate (R02557, EC 2.4.2.1). Catalysed by purine-nucleoside phosphorylase: H7F38_10960; purine-nucleoside phosphorylase: deoD.
  Methanesulfonic acid <=> Sulfite. Methanesulfonic acid + Reduced FMN + Oxygen <=> FMN + Sulfite + H2O + Formaldehyde (R10206, EC 1.14.14.34, 1.14.14.5). Catalysed by FMN reductase: H7F38_07365, H7F38_08700; alkanesulfonate monooxygenase: H7F38_08690.
  Cob(I)yrinate a,c diamide <=> Adenosyl cobyrinate a,c diamide. Cob(I)yrinate a,c diamide + ATP <=> Adenosyl cobyrinate a,c diamide + Triphosphate (R05220, EC 2.5.1.17). Catalysed by cob(I)alamin adenosyltransferase: H7F38_18300; cob(I)alamin adenosyltransferase: cobO.
  1-(5'-Phosphoribosyl)-5-amino-4-imidazolecarboxamide <=> 5-Amino-4-imidazolecarboxyamide. 1-(5'-Phosphoribosyl)-5-amino-4-imidazolecarboxamide + Diphosphate <=> 5-Amino-4-imidazolecarboxyamide + 5-Phospho-alpha-D-ribose 1-diphosphate (R04378, EC 2.4.2.7). Catalysed by adenine phosphoribosyltransferase: H7F38_14795.
  Inosine <=> Hypoxanthine. Inosine + H2O <=> Hypoxanthine + D-Ribose (R01770, EC 3.2.2.2). Catalysed by inosine/uridine nucleosidase: H7F38_12085.
  Hypoxanthine <=> Deoxyinosine. Deoxyinosine + Orthophosphate <=> Hypoxanthine + 2-Deoxy-D-ribose 1-phosphate (R02748, EC 2.4.2.1). Catalysed by purine-nucleoside phosphorylase: H7F38_10960; purine-nucleoside phosphorylase: deoD.
  IMP <=> Hypoxanthine. IMP + Diphosphate <=> Hypoxanthine + 5-Phospho-alpha-D-ribose 1-diphosphate (R01132, EC 2.4.2.8). Catalysed by hypoxanthine phosphoribosyltransferase: hpt.
  Dimethylallyl diphosphate <=> tRNA containing 6-isopentenyladenosine. Dimethylallyl diphosphate + tRNA adenine <=> Diphosphate + tRNA containing 6-isopentenyladenosine (R01122, EC 2.5.1.75). Catalysed by tRNA dimethylallyltransferase: miaA (H7F38_12620).
  3-Methyl-2-oxobutanoic acid <=> [Dihydrolipoyllysine-residue (2-methylpropanoyl)transferase] S-(2-methylpropanoyl)dihydrolipoyllysine. 3-Methyl-2-oxobutanoic acid + Enzyme N6-(lipoyl)lysine <=> [Dihydrolipoyllysine-residue (2-methylpropanoyl)transferase] S-(2-methylpropanoyl)dihydrolipoyllysine + CO2 (R01701, EC 1.2.4.4). Catalysed by 2-oxoisovalerate dehydrogenase E1 component subunit alpha: pdhA; 2-oxoisovalerate dehydrogenase E1 component subunit beta: H7F38_06325.
  2-Oxobutanoate <=> 2-(alpha-Hydroxypropyl)thiamine diphosphate. 2-Oxobutanoate + Thiamin diphosphate <=> 2-(alpha-Hydroxypropyl)thiamine diphosphate + CO2 (R10996, EC 1.2.4.4). Catalysed by 2-oxoisovalerate dehydrogenase E1 component subunit alpha: pdhA; 2-oxoisovalerate dehydrogenase E1 component subunit beta: H7F38_06325.
  2-(alpha-Hydroxypropyl)thiamine diphosphate <=> Enzyme N6-(S-propyldihydrolipoyl)lysine. 2-(alpha-Hydroxypropyl)thiamine diphosphate + Enzyme N6-(lipoyl)lysine <=> Enzyme N6-(S-propyldihydrolipoyl)lysine + Thiamin diphosphate (R10997, EC 1.2.4.4). Catalysed by 2-oxoisovalerate dehydrogenase E1 component subunit alpha: pdhA; 2-oxoisovalerate dehydrogenase E1 component subunit beta: H7F38_06325.
  (S)-3-Methyl-2-oxopentanoic acid <=> [Dihydrolipoyllysine-residue (2-methylpropanoyl)transferase] S-(2-methylbutanoyl)dihydrolipoyllysine. (S)-3-Methyl-2-oxopentanoic acid + Enzyme N6-(lipoyl)lysine <=> [Dihydrolipoyllysine-residue (2-methylpropanoyl)transferase] S-(2-methylbutanoyl)dihydrolipoyllysine + CO2 (R04225, EC 1.2.4.4). Catalysed by 2-oxoisovalerate dehydrogenase E1 component subunit alpha: pdhA; 2-oxoisovalerate dehydrogenase E1 component subunit beta: H7F38_06325.
  (S)-2-Methylbutanoyl-CoA <=> [Dihydrolipoyllysine-residue (2-methylpropanoyl)transferase] S-(2-methylbutanoyl)dihydrolipoyllysine. (S)-2-Methylbutanoyl-CoA + Enzyme N6-(dihydrolipoyl)lysine <=> CoA + [Dihydrolipoyllysine-residue (2-methylpropanoyl)transferase] S-(2-methylbutanoyl)dihydrolipoyllysine (R03174, EC 2.3.1.168). Catalysed by 2-oxoisovalerate dehydrogenase E2 component (dihydrolipoyl transacylase): H7F38_06330.
  alpha-D-Glucose <=> D-Fructose (R00878, EC 5.3.1.5). Catalysed by xylose isomerase: H7F38_02860, H7F38_09890.
  D-Fructose <=> D-Fructose 6-phosphate. ATP + D-Fructose <=> ADP + D-Fructose 6-phosphate (R00760, EC 2.7.1.4). Catalysed by fructokinase: H7F38_02315.
  D-Fructose 1-phosphate <=> Glycerone phosphate. D-Fructose 1-phosphate <=> Glycerone phosphate + D-Glyceraldehyde (R02568, EC 4.1.2.13). Catalysed by fructose-bisphosphate aldolase, class I: H7F38_19005; fructose-bisphosphate aldolase, class II: fbaA, H7F38_25100.
  D-Fructose 1-phosphate <=> D-Fructose 1,6-bisphosphate. ATP + D-Fructose 1-phosphate <=> ADP + D-Fructose 1,6-bisphosphate (R13203, EC 2.7.1.56). Catalysed by 1-phosphofructokinase: H7F38_25115.
  alpha-D-Glucose <=> beta-D-Glucose (R01602, EC 5.1.3.3). Catalysed by aldose 1-epimerase: H7F38_05365, H7F38_24555.
  beta-D-Glucose <=> beta-D-Glucose 6-phosphate. ATP + beta-D-Glucose <=> ADP + beta-D-Glucose 6-phosphate (R01600, EC 2.7.1.2). Catalysed by glucokinase: H7F38_10495, H7F38_15260, H7F38_23130.
  beta-D-Glucose <=> beta-D-Glucose 6-phosphate. Polyphosphate + beta-D-Glucose <=> Polyphosphate + beta-D-Glucose 6-phosphate (R02187, EC 2.7.1.63). Catalysed by polyphosphate glucokinase: H7F38_13095.
  alpha-D-Glucose <=> Dextrin. Dextrin + H2O <=> D-Glucose + Dextrin (R01791, EC 3.2.1.10). Catalysed by oligo-1,6-glucosidase: H7F38_05665.
  CTP <=> CMP. CTP + H2O <=> CMP + Diphosphate (R00515, EC 3.6.1.-). Catalysed by nucleoside triphosphate pyrophosphatase: maf (H7F38_11140).
  CMP <=> Cytidine. CMP + H2O <=> Cytidine + Orthophosphate (R00511, EC 3.1.3.5). Catalysed by 5'-nucleotidase: H7F38_24665.
  Cytidine <=> Uridine. Cytidine + H2O <=> Uridine + Ammonia (R01878, EC 3.5.4.5). Catalysed by cytidine deaminase: H7F38_10760.
  Uridine <=> Uracil. Uridine + H2O <=> Uracil + D-Ribose (R01080, EC 3.2.2.3). Catalysed by inosine/uridine nucleosidase: H7F38_12085.
  Uracil <=> Cytosine. Cytosine + H2O <=> Uracil + Ammonia (R00974, EC 3.5.4.1). Catalysed by cytosine/creatinine deaminase: H7F38_24855; cytosine/creatinine deaminase: H7F38_22245.
  Uracil <=> Pseudouridine 5'-phosphate. Uracil + D-Ribose 5-phosphate <=> Pseudouridine 5'-phosphate + H2O (R01055, EC 4.2.1.70). Catalysed by pseudouridylate synthase: H7F38_12960.
  CDP <=> CMP. ATP + CMP <=> ADP + CDP (R00512, EC 2.7.4.25). Catalysed by CMP/dCMP kinase: H7F38_12355.
  dCTP <=> dUTP. dCTP + H2O <=> dUTP + Ammonia (R02325, EC 3.5.4.13). Catalysed by dCTP deaminase: H7F38_06500.
  dUDP <=> dUMP. ATP + dUMP <=> ADP + dUDP (R02098, EC 2.7.4.9). Catalysed by dTMP kinase: H7F38_08450, H7F38_22505.
  Cadaverine <=> 5-Aminopentanal. Cadaverine + H2O + Oxygen <=> 5-Aminopentanal + Ammonia + Hydrogen peroxide (R06740, EC 1.4.3.21). Catalysed by primary-amine oxidase: H7F38_23685.
  L-Serine <=> L-Cysteine. L-Serine + Hydrogen sulfide <=> L-Cysteine + H2O (R00891, EC 4.2.1.22). Catalysed by cystathionine beta-synthase: H7F38_23150.
  L-Serine <=> 5,10-Methylenetetrahydromethanopterin. L-Serine + 5,6,7,8-Tetrahydromethanopterin <=> 5,10-Methylenetetrahydromethanopterin + Glycine + H2O (R09099, EC 2.1.2.1). Catalysed by glycine hydroxymethyltransferase: H7F38_07080.
  Chitobiose <=> N-Acetyl-D-glucosamine. Chitobiose + H2O <=> 2 N-Acetyl-D-glucosamine (R00022, EC 3.2.1.52). Catalysed by beta-N-acetylhexosaminidase: H7F38_03400, H7F38_04375.
  Uroporphyrinogen I <=> Coproporphyrinogen I. Uroporphyrinogen I <=> Coproporphyrinogen I + 4 CO2 (R04972, EC 4.1.1.37). Catalysed by uroporphyrinogen decarboxylase: hemE.
  Protoporphyrin <=> Magnesium protoporphyrin. ATP + Protoporphyrin + Magnesium cation + H2O <=> ADP + Orthophosphate + Magnesium protoporphyrin + 2 H+ (R03877, EC 6.6.1.1). Catalysed by magnesium chelatase subunit D: H7F38_21800; magnesium chelatase subunit I: H7F38_06750.
  Heme <=> Heme O. Heme + H2O + trans,trans-Farnesyl diphosphate <=> Heme O + Diphosphate (R07411, EC 2.5.1.141). Catalysed by heme o synthase: H7F38_17530.
  Heme O <=> Heme A. Heme O + H2O + 2 Acceptor <=> Heme A + 2 Reduced acceptor (R07412, EC 1.17.99.9). Catalysed by heme a synthase: H7F38_17520.
  Hydroxyproline <=> L-1-Pyrroline-3-hydroxy-5-carboxylate. Hydroxyproline + NAD+ <=> L-1-Pyrroline-3-hydroxy-5-carboxylate + NADH + H+ (R03291, EC 1.5.1.2). Catalysed by pyrroline-5-carboxylate reductase: proC.
  Hydroxyproline <=> L-1-Pyrroline-3-hydroxy-5-carboxylate. Hydroxyproline + NADP+ <=> L-1-Pyrroline-3-hydroxy-5-carboxylate + NADPH + H+ (R03293, EC 1.5.1.2). Catalysed by pyrroline-5-carboxylate reductase: proC.
  L-Proline <=> D-Proline (R01255, EC 5.1.1.4). Catalysed by proline racemase: H7F38_03530.
  alpha-D-Ribose 1-phosphate <=> D-Ribose 5-phosphate (R01057, EC 5.4.2.2). Catalysed by phosphoglucomutase: H7F38_00400.
  UMP <=> UTP. UTP + H2O <=> UMP + Diphosphate (R00662, EC 3.6.1.-). Catalysed by nucleoside triphosphate pyrophosphatase: maf.
  UMP <=> Uridine. UMP + H2O <=> Uridine + Orthophosphate (R00963, EC 3.1.3.5). Catalysed by 5'-nucleotidase: H7F38_24665.
  UMP <=> Uracil. UMP + Diphosphate <=> Uracil + 5-Phospho-alpha-D-ribose 1-diphosphate (R00966, EC 2.4.2.9). Catalysed by uracil phosphoribosyltransferase: upp (H7F38_10940); pyrimidine operon attenuation protein / uracil phosphoribosyltransferase: pyrR (H7F38_22590).
  Thiamin diphosphate <=> Thiamin monophosphate. Thiamin diphosphate + H2O <=> Thiamin monophosphate + Orthophosphate (R00615, EC 3.6.1.-). Catalysed by ribosome biogenesis GTPase / thiamine phosphate phosphatase: rsgA.
  Thiamin diphosphate <=> Thiamin triphosphate. Thiamin diphosphate + ADP <=> Thiamin triphosphate + AMP (R11319, EC 2.7.4.3). Catalysed by adenylate kinase: H7F38_10310, H7F38_18600.
  1-Phosphatidyl-D-myo-inositol <=> Inositol 1-phosphate. 1-Phosphatidyl-D-myo-inositol + H2O <=> Inositol 1-phosphate + 1,2-Diacyl-sn-glycerol (R03332, EC 3.1.4.3). Catalysed by phospholipase C: H7F38_01435.
  Inositol 1-phosphate <=> myo-Inositol. Inositol 1-phosphate + H2O <=> myo-Inositol + Orthophosphate (R01185, EC 3.1.3.25). Catalysed by myo-inositol-1(or 4)-monophosphatase: H7F38_00215, H7F38_09245, H7F38_23815.
  myo-Inositol <=> 2,4,6/3,5-Pentahydroxycyclohexanone. myo-Inositol + NAD+ <=> 2,4,6/3,5-Pentahydroxycyclohexanone + NADH + H+ (R01183, EC 1.1.1.18). Catalysed by myo-inositol 2-dehydrogenase / D-chiro-inositol 1-dehydrogenase: H7F38_06370, H7F38_23465.
  2,4,6/3,5-Pentahydroxycyclohexanone <=> 3D-3,5/4-Trihydroxycyclohexane-1,2-dione. 2,4,6/3,5-Pentahydroxycyclohexanone <=> 3D-3,5/4-Trihydroxycyclohexane-1,2-dione + H2O (R02782, EC 4.2.1.44). Catalysed by inosose dehydratase: H7F38_23425, H7F38_23455.
  3D-3,5/4-Trihydroxycyclohexane-1,2-dione <=> 5-Deoxy-D-glucuronate. 3D-3,5/4-Trihydroxycyclohexane-1,2-dione + H2O <=> 5-Deoxy-D-glucuronate (R08603, EC 3.7.1.22). Catalysed by 3D-(3,5/4)-trihydroxycyclohexane-1,2-dione acylhydrolase (decyclizing): iolD (H7F38_23490).
  5-Deoxy-D-glucuronate <=> 2-Deoxy-5-keto-D-gluconic acid (R08503, EC 5.3.1.30). Catalysed by 5-deoxy-glucuronate isomerase: iolB (H7F38_23495).
  1-Phosphatidyl-D-myo-inositol <=> Phosphatidyl-myo-inositol monomannoside. GDP-D-mannose + 1-Phosphatidyl-D-myo-inositol <=> GDP + Phosphatidyl-myo-inositol monomannoside (R12038, EC 2.4.1.345). Catalysed by phosphatidyl-myo-inositol alpha-mannosyltransferase: H7F38_14725.
  Phosphatidyl-myo-inositol monomannoside <=> Triacylated phosphatidyl-myo-inositol monomannoside. Acyl-CoA + Phosphatidyl-myo-inositol monomannoside <=> CoA + Triacylated phosphatidyl-myo-inositol monomannoside (R12039, EC 2.3.1.265). Catalysed by phosphatidylinositol dimannoside acyltransferase: H7F38_14720.
  Triacylated phosphatidyl-myo-inositol monomannoside <=> Triacylated phosphatidyl-myo-inositol dimannoside. GDP-D-mannose + Triacylated phosphatidyl-myo-inositol monomannoside <=> GDP + Triacylated phosphatidyl-myo-inositol dimannoside (R12041, EC 2.4.1.346). Catalysed by phosphatidyl-myo-inositol dimannoside synthase: H7F38_15235, H7F38_23075.
  Phosphatidyl-myo-inositol monomannoside <=> Phosphatidyl-myo-inositol dimannoside. GDP-D-mannose + Phosphatidyl-myo-inositol monomannoside <=> GDP + Phosphatidyl-myo-inositol dimannoside (R12040, EC 2.4.1.346). Catalysed by phosphatidyl-myo-inositol dimannoside synthase: H7F38_15235, H7F38_23075.
  Phosphatidyl-myo-inositol dimannoside <=> Triacylated phosphatidyl-myo-inositol dimannoside. Acyl-CoA + Phosphatidyl-myo-inositol dimannoside <=> CoA + Triacylated phosphatidyl-myo-inositol dimannoside (R12042, EC 2.3.1.265). Catalysed by phosphatidylinositol dimannoside acyltransferase: H7F38_14720.
  Menaquinone <=> Menaquinol. Menaquinone + H+ + NADH <=> Menaquinol + NAD+ (R02964, EC 1.6.5.2). Catalysed by NAD(P)H dehydrogenase (quinone): H7F38_14700, H7F38_23145.
  3,4-Dihydroxybenzoate <=> 4-Carboxy-2-hydroxymuconate semialdehyde. 3,4-Dihydroxybenzoate + Oxygen <=> 4-Carboxy-2-hydroxymuconate semialdehyde (R01632, EC 1.13.11.8). Catalysed by protocatechuate 4,5-dioxygenase, alpha chain: H7F38_22080; protocatechuate 4,5-dioxygenase, beta chain: H7F38_22085.
  4-Hydroxybenzoate <=> 3,4-Dihydroxybenzoate. 4-Hydroxybenzoate + Oxygen + NADPH + H+ <=> 3,4-Dihydroxybenzoate + NADP+ + H2O (R01298, EC 1.14.13.2). Catalysed by p-hydroxybenzoate 3-monooxygenase: H7F38_21095.

This pathway is Metabolic pathways - Nakamurella sp. PAMC28650.
KEGG pathway naka01100
